One subsystem of SRR9274824.asm1 (Gibbons-Lab/2021_microbiome_course_data), a genome-scale metabolic model of an organism or community that the file does not name: 5 reactions and 2 genes.
The model file names no subsystems; reactions are grouped by the subsystem or pathway that their identifiers have in BiGG, VMH, KEGG or MetaCyc, so a group may be only a fragment of its pathway.

reaction | equation | compartment | EC | gene rule | PMID
Benzyl alcohol dehydrogenase | Benzyl alcohol + NAD+ <=> Benzaldehyde + H+ + NADH | cytosol | 1.1.1.1, 1.1.1.21, 1.1.1.90 | k141_55_159 | -
Benzaldehyde dehydrogenase | Benzaldehyde + H2O + NAD+ <=> Benzoate + 2 H+ + NADH | cytosol | 1.2.1.28, 1.2.1.29 | - | -
Succinyl:benzoate CoA transferase | Benzoate + 4 H+ + Succinyl-CoA <=> Benzoyl-CoA + Succinate | cytosol | - | - | -
Benzoylsuccinyl-CoA thiolase | CoA + 4 H+ + O-Succinylbenzoyl-CoA <=> Benzoyl-CoA + Succinyl-CoA | cytosol | - | - | -
2-[hydroxy(phenyl)methyl]-succinyl-CoA dehydrogenase | (Hydroxymethylphenyl)succinyl-CoA + NAD+ <=> H+ + NADH + O-Succinylbenzoyl-CoA | cytosol | - | k141_46_41 | -

Genes: k141_55_159, k141_46_41

Subsystem: Aromatic Compound degradation